Tryptophan metabolism in Ligilactobacillus salivarius
Subsystem of Lactobacillus salivarius strain CCuG45735 (Tjmoutinho/Lactobacillus), a genome-scale metabolic model of Ligilactobacillus salivarius. It holds 3 reactions and 2 genes.
The model file names no subsystems; reactions are grouped by the subsystem or pathway that their identifiers have in BiGG, VMH, KEGG or MetaCyc, so a group may be only a fragment of its pathway.

- H2O + NADP + 5-(2'-Formylethyl)-4,6-dihydroxypicolinate ⇌ NADPH + 2 H+ + 5-(2'-Carboxyethyl)-4,6-dihydroxypicolinate in the cytosol. rxn03366 (EC 1.2.1.-), encoded by 1624__SBML_DOT?SBML_DOT__peg_._148.
- H2O + NAD + 5-(2'-Formylethyl)-4,6-dihydroxypicolinate ⇌ NADH + 2 H+ + 5-(2'-Carboxyethyl)-4,6-dihydroxypicolinate in the cytosol. rxn03365 (EC 1.2.1.-), encoded by 1624__SBML_DOT?SBML_DOT__peg_._148.
- H2O + Indole-3-acetamide → NH3 + Indoleacetate in the cytosol. Indole-3-acetamide amidohydrolase (EC 3.5.1.4), encoded by 1624__SBML_DOT?SBML_DOT__peg_._1679.